Path2Models BMID000000140237: Biosynthesis of vancomycin group antibiotics
Organism: Campylobacter jejuni subsp. jejuni serotype HS:41 (strain ICDCCJ07001)
1 reaction and 1 gene.
The model assigns no subsystems; reactions are grouped by the KEGG pathway of their KEGG reaction, so a group may be only a fragment of its pathway. Arrows are two-way because the pipeline did not curate directions.

- H2O + dTDP-4-dehydro-6-deoxy-alpha-D-glucose <-> dTDP-alpha-D-glucose in the intracellular. dTDPglucose 4,6-hydro-lyase (EC 4.2.1.46), encoded by ICDCCJ_1373.